A KEGG organism pathway
Organism: Microbulbifer sp. SH-1 (Prokaryotes > Bacteria > other Gammaproteobacteria > Microbulbifer)
Derived from the reference map by orthology, which does not show that the pathway is active here.
Only part of this genome's gene assignments is listed here.

[Reaction sequence 1 (genes listed for only part of it)]
1. Oxaloacetate + Propanoyl-CoA <=> 2-Methylcitrate. 2-Methylcitrate + CoA <=> Propanoyl-CoA + Oxaloacetate + H2O (R00931, EC 2.3.3.5). Catalysed by 2-methylcitrate synthase: prpC (GNX18_05635).
2. 2-Methylcitrate => 2-Methyl-trans-aconitate. 2-Methylcitrate <=> 2-Methyl-trans-aconitate + H2O (R11263, EC 4.2.1.117). Catalysed by 2-methylcitrate dehydratase (2-methyl-trans-aconitate forming): acnD (GNX18_05630).
3. 2-Methyl-trans-aconitate <=> (Z)-But-2-ene-1,2,3-tricarboxylate (R11264, EC 5.3.3.-). Catalysed by 2-methylaconitate isomerase: prpF (GNX18_05625).
Alternative to steps 2-3: 2-Methylcitrate => (Z)-But-2-ene-1,2,3-tricarboxylate. 2-Methylcitrate <=> (Z)-But-2-ene-1,2,3-tricarboxylate + H2O (R04424, EC 4.2.1.79). Catalysed by 2-methylcitrate dehydratase: prpD (GNX18_05505).
4. (Z)-But-2-ene-1,2,3-tricarboxylate <=> (2S,3R)-3-Hydroxybutane-1,2,3-tricarboxylate. (2S,3R)-3-Hydroxybutane-1,2,3-tricarboxylate <=> (Z)-But-2-ene-1,2,3-tricarboxylate + H2O (R04425, EC 4.2.1.99). Catalysed by aconitate hydratase 2 / 2-methylisocitrate dehydratase: acnB (GNX18_06110).
5. (2S,3R)-3-Hydroxybutane-1,2,3-tricarboxylate <=> Succinate. (2S,3R)-3-Hydroxybutane-1,2,3-tricarboxylate <=> Pyruvate + Succinate (R00409, EC 4.1.3.30). Catalysed by methylisocitrate lyase: prpB (GNX18_05640).
6. Succinate => Fumarate. Quinone + Succinate <=> Hydroquinone + Fumarate (R02164, EC 1.3.5.1). Catalysed by succinate dehydrogenase flavoprotein subunit: GNX18_01000; succinate dehydrogenase iron-sulfur subunit: sdhB (GNX18_01005); succinate dehydrogenase cytochrome b subunit: sdhC (GNX18_00990); succinate dehydrogenase membrane anchor subunit: sdhD (GNX18_00995).
7. Fumarate => (S)-Malate. Reaction R01082.
8. (S)-Malate => Oxaloacetate. Reaction R00342 or R00361.

[Further reactions]
Propenoyl-CoA <=> 3-Hydroxypropionyl-CoA. 3-Hydroxypropionyl-CoA <=> Propenoyl-CoA + H2O (R03045, EC 4.2.1.17). Catalysed by 3-hydroxyacyl-CoA dehydrogenase / enoyl-CoA hydratase / 3-hydroxybutyryl-CoA epimerase / enoyl-CoA isomerase: fadB (GNX18_06350).
3-Oxopropanoate => Acetyl-CoA. 3-Oxopropanoate + CoA + NAD+ <=> Acetyl-CoA + CO2 + NADH + H+ (R00705, EC 1.2.1.18, 1.2.1.27). Catalysed by malonate-semialdehyde dehydrogenase (acetylating) / methylmalonate-semialdehyde dehydrogenase: mmsA (GNX18_16045).
3-Oxopropanoate => Acetyl-CoA. 3-Oxopropanoate + CoA + NADP+ <=> Acetyl-CoA + CO2 + NADPH + H+ (R00706, EC 1.2.1.18). Catalysed by malonate-semialdehyde dehydrogenase (acetylating) / methylmalonate-semialdehyde dehydrogenase: mmsA.
Propanoyl-CoA <=> Propionyladenylate. Propionyladenylate + CoA <=> AMP + Propanoyl-CoA (R00926, EC 6.2.1.1). Catalysed by acetyl-CoA synthetase: acs (GNX18_08285).
Propionyladenylate <=> Propanoate. ATP + Propanoate <=> Diphosphate + Propionyladenylate (R01354, EC 6.2.1.1). Catalysed by acetyl-CoA synthetase: acs.
Propanoyl phosphate <=> Propanoyl-CoA. Propanoyl-CoA + Orthophosphate <=> Propanoyl phosphate + CoA (R00921, EC 2.3.1.8). Catalysed by phosphate acetyltransferase: GNX18_04825.
Thiamin diphosphate + 2-Oxobutanoate => 2-(alpha-Hydroxypropyl)thiamine diphosphate. 2-Oxobutanoate + Thiamin diphosphate <=> 2-(alpha-Hydroxypropyl)thiamine diphosphate + CO2 (R10996, EC 1.2.4.4). Catalysed by 2-oxoisovalerate dehydrogenase E1 component subunit alpha: pdhA (GNX18_13925).
2-(alpha-Hydroxypropyl)thiamine diphosphate + Enzyme N6-(lipoyl)lysine <=> Enzyme N6-(S-propyldihydrolipoyl)lysine + Thiamin diphosphate (R10997, EC 1.2.4.4). Catalysed by 2-oxoisovalerate dehydrogenase E1 component subunit alpha: pdhA.
Enzyme N6-(dihydrolipoyl)lysine => Enzyme N6-(lipoyl)lysine. Enzyme N6-(dihydrolipoyl)lysine + NAD+ <=> Enzyme N6-(lipoyl)lysine + NADH + H+ (R07618, EC 1.8.1.4). Catalysed by dihydrolipoyl dehydrogenase: lpdA (GNX18_01020).
Propanoate <=> Propanoyl phosphate. ATP + Propanoate <=> ADP + Propanoyl phosphate (R01353, EC 2.7.2.1). Catalysed by acetate kinase: GNX18_04830.
3-Oxopropanoate <=> beta-Alanine. L-Alanine + 3-Oxopropanoate <=> Pyruvate + beta-Alanine (R00907, EC 2.6.1.18). Catalysed by beta-alanine--pyruvate transaminase: GNX18_11990.
Acetyl-CoA => Malonyl-CoA. ATP + Acetyl-CoA + HCO3- <=> ADP + Orthophosphate + Malonyl-CoA (R00742, EC 6.4.1.2). Catalysed by acetyl-CoA carboxylase, biotin carboxylase subunit: accC (GNX18_11390).
(S)-Methylmalonate semialdehyde => Propanoyl-CoA. (S)-Methylmalonate semialdehyde + CoA + NAD+ <=> Propanoyl-CoA + CO2 + NADH + H+ (R00935, EC 1.2.1.27). Catalysed by malonate-semialdehyde dehydrogenase (acetylating) / methylmalonate-semialdehyde dehydrogenase: mmsA.
Succinate <=> Succinyl-CoA. ATP + Succinate + CoA <=> ADP + Orthophosphate + Succinyl-CoA (R00405, EC 6.2.1.5). Catalysed by succinyl-CoA synthetase alpha subunit: sucD (GNX18_01030); succinyl-CoA synthetase beta subunit: sucC (GNX18_01025).
Glycerone phosphate => Methylglyoxal. Glycerone phosphate <=> Methylglyoxal + Orthophosphate (R01016, EC 4.2.3.3). Catalysed by methylglyoxal synthase: GNX18_18520.

The pathway described above: Propanoate metabolism - Microbulbifer sp. SH-1
KEGG pathway micl00640
Class: Metabolism > Carbohydrate metabolism

[Modules complete in this genome]
Methylcitrate cycle (M00982)
